Lysine metabolism in Enterococcus faecium EnGen0316
Subsystem of AGORA2 Enterococcus faecium EnGen0316, a genome-scale metabolic model of Enterococcus faecium EnGen0316, version 2.01. It holds 9 reactions and 12 genes.

- N2-Acetyl-L-aminoadipyl-delta-phosphate + NADPH -> N2-Acetyl-L-aminoadipate semialdehyde + NADP+ + phosphate in the cytosol. Lysine biosynthesis AAA pathway 2/AcetylCoA to Lysine, encoded by E6A31_RS02070 or UKG_RS06235.
- H2O + Lysopine + NADP+ <-> H+ + L-lysine + NADPH + Pyruvate in the cytosol. N2-(D-1-carboxylethyl)-L-lysine:NADP+ oxidoreductase (L-lysine-forming), encoded by WP_002296027.1 or UKG_RS10965.
- H+ + L-lysine -> 1,5-Diaminopentane + CO2 in the cytosol. lysine decarboxylase (EC 4.1.1.18), no gene assigned.
- L-Aspartate 4-semialdehyde + Pyruvate <-> 4-hydroxy-tetrahydrodipicolinate + H2O + H+ in the cytosol. 4-hydroxy-tetrahydrodipicolinate synthase, encoded by 1158647.3.2717.peg or 1158647.3.497.peg.
- 4-hydroxy-tetrahydrodipicolinate + H+ + NADH <-> H2O + NAD+ + 2,3,4,5-Tetrahydrodipicolinate in the cytosol. 4-hydroxy-tetrahydrodipicolinate reductase, encoded by 1158647.3.498.peg.
- L-glutamate + H2O + H+ + 2,3,4,5-Tetrahydrodipicolinate -> LL-2,6-Diaminoheptanedioate + 2-Oxoglutarate in the cytosol. L,L-diaminopimelate aminotransferase (irreversible), encoded by 1158647.3.499.peg.
- LL-2,6-Diaminoheptanedioate <-> meso-2,6-Diaminoheptanedioate in the cytosol. diaminopimelate epimerase (EC 5.1.1.7), encoded by UKG_RS06215 or WP_002286881.1.
- 2-Oxoglutarate + N6-Acetyl-LL-2,6-diaminoheptanedioate <-> N Acetyl L 2 amino 6 oxopimelate + L-glutamate in the cytosol. Acetyl-L,L-diaminopimelate aminotransferase (EC 2.6.1.-), encoded by 1158647.3.502.peg.
- H2O + N6-Acetyl-LL-2,6-diaminoheptanedioate -> LL-2,6-Diaminoheptanedioate + Acetate in the cytosol. N-acetyl-L,L-diaminopimelate deacetylase irreversible, encoded by 1158647.3.496_17.peg.